De Novo Triacylglycerol Biosynthesis TG(14:0/16:0/20:0) (SMP0095750, PW096773)

Organism: Drosophila melanogaster
Category: Metabolite Pathway / Metabolic

Description:
A triglyceride (TG, triacylglycerol, TAG, or triacylglyceride) is an ester derived from glycerol and three fatty acids. Triglycerides are the main constituents of body fat in humans and other animals, as well as vegetable fat (Wikipedia). De novo biosynthesis of triglycerides is also known as the phosphatidic acid pathway. All membrane-localized enzymes are coloured dark green in the image. First, dihydroxyacetone phosphate (or glycerone phosphate) from glycolysis is used by the cytoplasmic enzyme glycerol-3-phosphate dehydrogenase [NAD(+)] to synthesize sn-glycerol 3-phosphate. Second, the mitochondrial outer membrane enzyme glycerol-3-phosphate acyltransferase esterifies an acyl-group to the sn-1 position of sn-glycerol 3-phosphate to form 1-acyl-sn-glycerol 3-phosphate (lysophosphatidic acid or LPA). The next three steps are localized to the endoplasmic reticulum membrane. The enzyme 1-acyl-sn-glycerol-3-phosphate acyltransferase converts LPA into phosphatidic acid (1,2-diacyl-sn-glycerol 3-phosphate) by esterifying an acyl-group to the sn-2 position of the glycerol backbone. Next, phosphatidate phosphatase catalyzes the conversion of phosphatidic acid into diacylglycerol. Last, the enzyme diacylglycerol O-acyltransferase synthesizes triacylglycerol from diacylglycerol and a fatty acyl-CoA.

Proteins:
Putative phosphatidate phosphatase (wun, Q9V576); BcDNA.GH07066 (mino, Q9Y137); O-acyltransferase (CG8112, Q8MYW9); 1-acyl-sn-glycerol-3-phosphate acyltransferase (Agpat1, Q9VYJ4); Glycerol-3-phosphate dehydrogenase [NAD(+)], cytoplasmic (Gpdh, Q9VML0)

Metabolites:
Coenzyme A; DG(14:0/16:0/0:0); Dihydroxyacetone phosphate; Eicosanoyl-CoA; Glycerol 3-phosphate; Hydrogen Ion; LPA(14:0/0:0); NAD; NADH; PA(14:0/16:0); Palmityl-CoA; Phosphate; TG(14:0/16:0/20:0); Tetradecanoyl-CoA; Water

Reactions:
1. NADH + Dihydroxyacetone phosphate + Hydrogen Ion => NAD + Glycerol 3-phosphate; catalyst: Glycerol-3-phosphate dehydrogenase [NAD(+)], cytoplasmic (Gpdh)
2. Tetradecanoyl-CoA + Glycerol 3-phosphate => Coenzyme A + LPA(14:0/0:0); catalyst: BcDNA.GH07066 (mino)
3. Transport: LPA(14:0/0:0) [Mitochondrial Outer Membrane] => LPA(14:0/0:0) [Endoplasmic Reticulum Membrane]
4. Palmityl-CoA + LPA(14:0/0:0) => Coenzyme A + PA(14:0/16:0); catalyst: 1-acyl-sn-glycerol-3-phosphate acyltransferase (Agpat1)
5. Water + PA(14:0/16:0) => DG(14:0/16:0/0:0) + Phosphate; catalyst: Phosphatidate phosphatase (wun)
6. Eicosanoyl-CoA + DG(14:0/16:0/0:0) => Coenzyme A + TG(14:0/16:0/20:0); catalyst: O-acyltransferase (CG8112)

Linked pathways:
Glycolysis via Dihydroxyacetone phosphate

References:
PMID 8944226, PMID 21676256, PMID 21985965, PMID 10731132, PMID 12537568, PMID 12537572, PMID 8985246